HS (PaulineGHG/aucomana): ethanolamine utilization
Organism: an organism or community that the file does not name
5 reactions and 21 genes.

1. propionate kinase (ACETATEKIN-RXN)
   ATP + acetate <-> ADP + acetyl phosphate  (cytosol)
   Genes: (CP000802_1_3302) or (CP000802_1_2435) or (CP000802_1_1935)

2. phosphate acetyltransferase (PHOSACETYLTRANS-RXN)
   phosphate + acetyl-CoA <-> acetyl phosphate + CoA  (cytosol)
   Genes: (CP000802_1_2576) or (CP000802_1_2436) or (CP000802_1_2581) or (CP000802_1_2680)

3. S-(hydroxymethyl)glutathione dehydrogenase/class III alcohol dehydrogenase (ALCOHOL-DEHYDROG-RXN)
   ethanol + NAD+ <-> acetaldehyde + NADH + H+  (cytosol)
   Genes: (CP000802_1_2935) or (CP000802_1_4107) or (CP000802_1_0390) or (CP000802_1_3445) or (CP000802_1_1343) or (CP000802_1_1556) or (CP000802_1_2571) or (CP000802_1_3797) or (CP000802_1_0421) or (CP000802_1_0650)

4. acetaldehyde dehydrogenase (ACETALD-DEHYDROG-RXN)
   acetaldehyde + CoA + NAD+ <-> acetyl-CoA + NADH + H+  (cytosol)
   Genes: (CP000802_1_2573) or (CP000802_1_1343) or (CP000802_1_0415)

5. ethanolamine ammonia-lyase (ETHAMLY-RXN)
   ethanolamine -> acetaldehyde + ammonium  (cytosol)
   Genes: (CP000802_1_2567) or (CP000802_1_2566)

Genes: CP000802_1_2573, CP000802_1_1343, CP000802_1_0415, CP000802_1_3302, CP000802_1_2435, CP000802_1_1935, CP000802_1_2935, CP000802_1_4107, CP000802_1_0390, CP000802_1_3445, CP000802_1_1556, CP000802_1_2571, CP000802_1_3797, CP000802_1_0421, CP000802_1_0650, CP000802_1_2567, CP000802_1_2566, CP000802_1_2576, CP000802_1_2436, CP000802_1_2581, CP000802_1_2680